One subsystem of halo_metacycmodel_80 (Halo-GEM), a genome-scale metabolic model of an organism that the file does not name: 4 reactions and 5 genes.

1. hydroxyethylthiazole kinase, EC 2.7.1.50
   ATP + 5-(2-hydroxyethyl)-4-methylthiazole → ADP + H+ + 4-methyl-5-(2-phosphooxyethyl)thiazole  (system)
   Genes: g2153

2. TMP diphosphorylase;thiamine-phosphate diphosphorylase;thiamine monophosphate pyrophosphorylase;thiamine phosphate synthase, EC 2.5.1.3
   4-amino-2-methyl-5-(diphosphooxymethyl)pyrimidine + H+ + 4-methyl-5-(2-phosphooxyethyl)thiazole → diphosphate + thiamine phosphate  (system)
   Genes: g1907 or g2152

3. HMP kinase;4-amino-2-methyl-5-hydroxymethylpyrimidine kinase;hydroxymethylpyrimidine (HMP) kinase, EC 2.7.1.49
   ATP + 4-amino-2-methyl-5-pyrimidinemethanol → ADP + 4-amino-2-methyl-5-(phosphooxymethyl)pyrimidine + H+  (system)
   Genes: g1795 or g1907 or g2152 or g2917

4. 4-amino-2-methyl-5-phosphomethylpyrimidine kinase;HMP-P kinase;4-amino-2-methyl-5-hydroxymethylpyrimidine phosphate kinase;hydroxymethylpyrimidine phosphate (HMP-P) kinase, EC 2.7.4.7
   4-amino-2-methyl-5-(phosphooxymethyl)pyrimidine + ATP → ADP + 4-amino-2-methyl-5-(diphosphooxymethyl)pyrimidine  (system)
   Genes: g1795 or g1907 or g2152 or g2917

Genes: g1795, g1907, g2152, g2917, g2153

Subsystem: thiamine salvage IV (yeast)